One subsystem of 2572075.3 (emmamglass/PATHGENN), a genome-scale metabolic model of Campylobacter jejuni: 11 reactions and 11 genes.
The model file names no subsystems; reactions are grouped by the subsystem or pathway that their identifiers have in BiGG, VMH, KEGG or MetaCyc, so a group may be only a fragment of its pathway.
The model names genes by KEGG entries, such as cjer:H730_06285. These are probably homologs, not this organism's own genes.

- Nicotinamide ribonucleotide + H2O <=> NH3 + Nicotinate ribonucleotide in the cytosol. Nicotinamide-D-ribonucleotide amidohydrolase (EC 3.5.1.42), encoded by cjer:H730_06285.
- PPi + Nicotinate ribonucleotide <=> PRPP + Niacin in the cytosol. Nicotinate Phosphoribosyltransferase (EC 2.4.2.11), encoded by aaxa:NCTC10138_01451 or cjp:A911_01110.
- Nicotinamide + H2O <=> NH3 + Niacin in the cytosol. Nicotinamidase (EC 3.5.1.19, 3.5.1.4), encoded by cpel:CPEL_0209.
- H2O + Nicotinate ribonucleotide => Nicotinate D-ribonucleoside + Phosphate in the cytosol. Nicotinate D-ribonucleotide phosphohydrolase (EC 3.1.3.5), encoded by cje:Cj0293.
- ATP + Nicotinate ribonucleotide => PPi + Deamido-NAD in the cytosol. Atp:Nicotinamide-Nucleotide Adenylyltransferase, Nucleus (EC 2.7.7.1, 2.7.7.18), encoded by ccv:CCV52592_1250 or cje:Cj1404.
- Deamido-NAD + ATP + NH3 => NAD + PPi + AMP + 2 H+ in the cytosol. Nad(+) Synthetase (EC 6.3.1.5, 6.3.5.1), encoded by cje:Cj0810.
- Glycerone-phosphate + Iminoaspartate => Quinolinate + 2 H2O + Phosphate + H+ in the cytosol. Quinolinate Synthase (EC 2.5.1.72), encoded by saga:M5M_19155.
- H2O + Nicotinamide ribonucleotide <=> N-Ribosylnicotinamide + Phosphate in the cytosol. Nicotinamide ribonucleotide phosphohydrolase (EC 3.1.3.5), encoded by cje:Cj0293.
- H2O + N-Ribosylnicotinamide => beta-D-Ribofuranose + H+ + Nicotinamide in the cytosol. N-ribosylnicotinamide ribohydrolase (EC 3.2.2.-, 3.2.2.1), encoded by cln:UPTC3659_1553.
- ATP + NAD <=> NADP + ADP + H+ in the cytosol. Rxnbwi-19.X (EC 2.7.1.23), encoded by cjj:CJJ81176_0669.
- ATP + Nicotinamide ribonucleotide <=> NAD + PPi in the cytosol. Atp:Nicotinamide-Nucleotide Adenylyltransferase, Nucleus (EC 2.7.7.1, 2.7.7.18), encoded by ccv:CCV52592_1250 or cje:Cj1404.

Genes: aaxa:NCTC10138_01451, cjp:A911_01110, cpel:CPEL_0209, cjer:H730_06285, saga:M5M_19155, cje:Cj0293, cjj:CJJ81176_0669, cje:Cj0810, ccv:CCV52592_1250, cje:Cj1404, cln:UPTC3659_1553

Subsystem: Nicotinate and nicotinamide metabolism